Sorghum_bicolor_SEED_model (dengxiao01/model_contorl): Alanine, aspartate and glutamate metabolism
Organism: Sorghum bicolor
21 reactions and 27 genes.
The model file names no subsystems; reactions are grouped by the subsystem or pathway that their identifiers have in BiGG, VMH, KEGG or MetaCyc, so a group may be only a fragment of its pathway.

- 2-Oxoglutarate + L-Alanine ⇌ Pyruvate + L-Glutamate in the mitochondria_0. L-Alanine:2-oxoglutarate aminotransferase (EC 2.6.1.2), encoded by Sobic.002G006600.1 or Sobic.002G375800.1 or Sobic.001G260700.1 or Sobic.001G260800.1.
- L-Alanine + Glyoxalate ⇌ Pyruvate + Glycine in the mitochondria_0. L-Alanine:glyoxylate aminotransferase (EC 2.6.1.44), encoded by Sobic.002G006600.1 or Sobic.001G488200.1 or Sobic.001G379000.1 or Sobic.009G172500.1 or Sobic.007G213700.1.
- ATP + NH3 + L-Glutamate → ADP + Phosphate + L-Glutamine + H+ in the mitochondria_0. L-Glutamate:ammonia ligase (ADP-forming) (EC 6.3.1.2), encoded by Sobic.004G247000.1 or Sobic.001G451500.1 or Sobic.006G249400.1 or Sobic.001G116400.1.
- 2-Oxoglutarate + L-Aspartate ⇌ L-Glutamate + Oxaloacetate in the mitochondria_0. L-Aspartate:2-oxoglutarate aminotransferase (EC 2.6.1.1), encoded by Sobic.009G149400.1 or Sobic.003G370800.1 or Sobic.004G104700.1 or Sobic.004G331700.1 or Sobic.003G303300.1.
- 2 H2O + NAD + 1-Pyrroline-5-carboxylate ⇌ NADH + L-Glutamate + H+ in the mitochondria_0. 1 pyrroline 5 carboxylate dehydrogenase m0 (EC 1.5.1.12), encoded by Sobic.009G212600.1.
- 2-Oxoglutarate + L-Alanine ⇌ Pyruvate + L-Glutamate in the peroxisome_0. L-Alanine:2-oxoglutarate aminotransferase (EC 2.6.1.2), encoded by Sobic.002G006600.1 or Sobic.002G375800.1 or Sobic.001G260700.1 or Sobic.001G260800.1.
- L-Alanine + Glyoxalate ⇌ Pyruvate + Glycine in the peroxisome_0. L-Alanine:glyoxylate aminotransferase (EC 2.6.1.44), encoded by Sobic.002G006600.1 or Sobic.001G488200.1 or Sobic.001G379000.1 or Sobic.009G172500.1 or Sobic.007G213700.1.
- 2-Oxoglutarate + L-Aspartate ⇌ L-Glutamate + Oxaloacetate in the peroxisome_0. L-Aspartate:2-oxoglutarate aminotransferase (EC 2.6.1.1), encoded by Sobic.009G149400.1 or Sobic.003G370800.1 or Sobic.004G104700.1 or Sobic.004G331700.1 or Sobic.003G303300.1.
- L-Alanine + Glyoxalate ⇌ Pyruvate + Glycine in the stroma_0. L-Alanine:glyoxylate aminotransferase (EC 2.6.1.44), encoded by Sobic.002G006600.1 or Sobic.001G488200.1 or Sobic.001G379000.1 or Sobic.009G172500.1 or Sobic.007G213700.1.
- 2-Oxoglutarate + L-Alanine ⇌ Pyruvate + L-Glutamate in the stroma_0. L-Alanine:2-oxoglutarate aminotransferase (EC 2.6.1.2), encoded by Sobic.002G006600.1 or Sobic.002G375800.1 or Sobic.001G260700.1 or Sobic.001G260800.1.
- NAD + 2 L-Glutamate ⇌ NADH + 2-Oxoglutarate + L-Glutamine + H+ in the stroma_0. L-glutamate:NAD+ oxidoreductase (transaminating) (EC 1.4.1.14), encoded by Sobic.003G258800.1 or Sobic.009G225700.1.
- 2-Oxoglutarate + L-Aspartate ⇌ L-Glutamate + Oxaloacetate in the stroma_0. L-Aspartate:2-oxoglutarate aminotransferase (EC 2.6.1.1), encoded by Sobic.009G149400.1 or Sobic.003G370800.1 or Sobic.004G104700.1 or Sobic.004G331700.1 or Sobic.003G303300.1.
- ATP + NH3 + L-Glutamate → ADP + Phosphate + L-Glutamine + H+ in the stroma_0. L-Glutamate:ammonia ligase (ADP-forming) (EC 6.3.1.2), encoded by Sobic.004G247000.1 or Sobic.001G451500.1 or Sobic.006G249400.1 or Sobic.001G116400.1.
- ATP + L-Aspartate + Citrulline → PPi + AMP + 2 H+ + L-Argininosuccinate in the stroma_0. L-Citrulline:L-aspartate ligase (AMP-forming) (EC 6.3.4.5), encoded by Sobic.008G083400.1.
- L-Argininosuccinate ⇌ L-Arginine + Fumarate in the stroma_0. 2 Nomega L argininosuccinate arginine lyase fumarate forming d0 (EC 4.3.2.1), encoded by Sobic.001G397000.1.
- H2O + NADP + L-Glutamate ⇌ NADPH + NH3 + 2-Oxoglutarate + H+ in the cytosol_0. L-Glutamate:NADP+ oxidoreductase (deaminating) (EC 1.4.1.3, 1.4.1.4), encoded by Sobic.003G188400.1.
- 2-Oxoglutarate + L-Alanine ⇌ Pyruvate + L-Glutamate in the cytosol_0. L-Alanine:2-oxoglutarate aminotransferase (EC 2.6.1.2), encoded by Sobic.002G006600.1 or Sobic.002G375800.1 or Sobic.001G260700.1 or Sobic.001G260800.1.
- ATP + NH3 + L-Glutamate → ADP + Phosphate + L-Glutamine + H+ in the cytosol_0. L-Glutamate:ammonia ligase (ADP-forming) (EC 6.3.1.2), encoded by Sobic.004G247000.1 or Sobic.001G451500.1 or Sobic.006G249400.1 or Sobic.001G116400.1.
- H2O + L-Glutamine → NH3 + L-Glutamate in the cytosol_0. L-Glutamine amidohydrolase (EC 3.5.1.2, 3.5.1.38, 6.3.5.4), encoded by Sobic.002G112700.1.
- 2-Oxoglutarate + L-Aspartate ⇌ L-Glutamate + Oxaloacetate in the cytosol_0. L-Aspartate:2-oxoglutarate aminotransferase (EC 2.6.1.1), encoded by Sobic.009G149400.1 or Sobic.003G370800.1 or Sobic.004G104700.1 or Sobic.004G331700.1 or Sobic.003G303300.1.
- H2O + ATP + L-Aspartate + L-Glutamine → PPi + AMP + L-Glutamate + 2 H+ + L-Asparagine in the cytosol_0. L-aspartate:L-glutamine amido-ligase (AMP-forming) (EC 6.3.5.4), encoded by Sobic.005G003200.1 or Sobic.010G110000.1 or Sobic.001G406800.1.

Genes: Sobic.003G258800.1, Sobic.009G225700.1, Sobic.003G188400.1, Sobic.004G247000.1, Sobic.001G451500.1, Sobic.006G249400.1, Sobic.001G116400.1, Sobic.002G112700.1, Sobic.002G006600.1, Sobic.002G375800.1, Sobic.001G260700.1, Sobic.001G260800.1, Sobic.009G149400.1, Sobic.003G370800.1, Sobic.004G104700.1, Sobic.004G331700.1, Sobic.003G303300.1, Sobic.001G488200.1, Sobic.001G379000.1, Sobic.009G172500.1, Sobic.007G213700.1, Sobic.005G003200.1, Sobic.010G110000.1, Sobic.001G406800.1, Sobic.001G397000.1, Sobic.008G083400.1, Sobic.009G212600.1